One subsystem of AGORA2 Acinetobacter baumannii AB 2008 23 07 01 7, a genome-scale metabolic model of Acinetobacter baumannii AB 2008 23 07 01 7, version 2.01: 14 reactions and 8 genes.

1. 1-deoxy-D-xylulose 5-phosphate synthase, EC 4.1.3.37
   Glyceraldehyde 3-phosphate + H+ + Pyruvate -> CO2 + 1-deoxy-D-xylulose 5-phosphate  (cytosol)
   Genes: 1221262.3.87.peg

2. 1-deoxy-D-xylulose reductoisomerase, reversible, EC 1.1.1.267
   1-deoxy-D-xylulose 5-phosphate + H+ + NADPH <-> 2-C-methyl-D-erythritol 4-phosphate + NADP+  (cytosol)
   Genes: Acinetobacter_baumannii_AB_2008_23_07_01_7__.RAST.CDS.364

3. 2-C-methyl-D-erythritol 4-phosphate cytidylyltransferase, EC 2.7.7.60
   2-C-methyl-D-erythritol 4-phosphate + CTP + H+ -> 4-(cytidine 5-diphospho)-2-C-methyl-D-erythritol + Diphosphate  (cytosol)
   Genes: Acinetobacter_baumannii_AB_2008_23_07_01_7__.RAST.CDS.3445

4. 4-(cytidine 5-diphospho)-2-C-methyl-D-erythritol kinase, EC 2.7.1.148
   4-(cytidine 5-diphospho)-2-C-methyl-D-erythritol + ATP -> 2-phospho-4-(cytidine 5-diphospho)-2-C-methyl-D-erythritol + ADP + H+  (cytosol)
   Genes: Acinetobacter_baumannii_AB_2008_23_07_01_7__.RAST.CDS.2156

5. 2-C-methyl-D-erythritol 2,4-cyclodiphosphate synthase, EC 4.6.1.12
   2-phospho-4-(cytidine 5-diphospho)-2-C-methyl-D-erythritol -> 2-C-methyl-D-erythritol 2,4-cyclodiphosphate + CMP  (cytosol)
   Genes: Acinetobacter_baumannii_AB_2008_23_07_01_7__.RAST.CDS.2732

6. 2C-methyl-D-erythritol 2,4 cyclodiphosphate dehydratase, EC 1.17.7.1
   2-C-methyl-D-erythritol 2,4-cyclodiphosphate + NADH -> 1-hydroxy-2-methyl-2-(E)-butenyl 4-diphosphate + H2O + NAD+  (cytosol)
   Genes: Acinetobacter_baumannii_AB_2008_23_07_01_7__.RAST.CDS.1564

7. 1-hydroxy-2-methyl-2-(E)-butenyl 4-diphosphate reductase (dmpp), EC 1.17.1.2
   1-hydroxy-2-methyl-2-(E)-butenyl 4-diphosphate + H+ + NADH -> Dimethylallyl diphosphate + H2O + NAD+  (cytosol)
   Genes: Acinetobacter_baumannii_AB_2008_23_07_01_7__.RAST.CDS.24

8. 4-hydroxy-3-methylbut-2-enyl diphosphate reductase (NADP), reversible, EC 1.17.1.2
   1-hydroxy-2-methyl-2-(E)-butenyl 4-diphosphate + H+ + NADPH <-> Dimethylallyl diphosphate + H2O + NADP+  (cytosol)
   Genes: Acinetobacter_baumannii_AB_2008_23_07_01_7__.RAST.CDS.24

9. 1-hydroxy-2-methyl-2-(E)-butenyl 4-diphosphate reductase (ipdp), EC 1.17.1.2
   1-hydroxy-2-methyl-2-(E)-butenyl 4-diphosphate + H+ + NADH -> H2O + Isopentenyl diphosphate + NAD+  (cytosol)
   Genes: Acinetobacter_baumannii_AB_2008_23_07_01_7__.RAST.CDS.24

10. all-trans-Heptaprenyltransferase, EC 2.5.1.90
   all-trans-Heptaprenyl diphosphate + Isopentenyl diphosphate -> all-trans-Octaprenyl diphosphate + Diphosphate  (cytosol)

11. trans-hexaprenyltranstransferase, EC 2.5.1.30
   all-trans-Hexaprenyl diphosphate + Isopentenyl diphosphate -> all-trans-Heptaprenyl diphosphate + Diphosphate  (cytosol)

12. Hexaprenyl-pyrophosphate-synthase, EC 2.5.1.83
   Farnesyl diphosphate + 3 Isopentenyl diphosphate -> all-trans-Hexaprenyl diphosphate + 3 Diphosphate  (cytosol)

13. isopentenyl-diphosphateNAD(P)+ oxidoreductase, EC 1.17.1.2
   1-hydroxy-2-methyl-2-(E)-butenyl 4-diphosphate + H+ + NADPH -> H2O + Isopentenyl diphosphate + NADP+  (cytosol)
   Genes: Acinetobacter_baumannii_AB_2008_23_07_01_7__.RAST.CDS.24

14. solanesyl-diphosphate:4-hydroxybenzoate nonaprenyltransferase
   4-hydroxybenzoate + all-trans-Nonaprenyl diphosphate; solanesyl diphosphate <-> Nonaprenyl-4-hydroxybenzoate + Diphosphate  (cytosol)
   Genes: Acinetobacter_baumannii_AB_2008_23_07_01_7__.RAST.CDS.3881

Subsystem: Terpenoid backbone biosynthesis